One subsystem of AGORA2 Staphylococcus aureus subsp aureus CIG1150, a genome-scale metabolic model of Staphylococcus aureus subsp aureus CIG1150, version 2.01: 24 reactions and 26 genes.

reaction | equation | compartment | EC | gene rule | PMID
5-deoxyadenosine nuclosidase | 5-Deoxyadenosine + H2O => 5-deoxyribose + Adenine | cytosol | - | - | -
acetylornithine transaminase | N(2)-acetyl-L-ornithine + 2-Oxoglutarate <=> 2-acetamido-5-oxopentanoate + L-glutamate | cytosol | 2.6.1.11 | 931444.3.724_7.peg | -
ornithine transacetylase | N(2)-acetyl-L-ornithine + L-glutamate <=> N-acetyl-L-glutamate(2-) + Ornithine | cytosol | 2.3.1.35 | 931444.3.2596_17.peg | -
acetylglutamate kinase | N-acetyl-L-glutamate(2-) + ATP => N-acetyl-L-gamma-glutamyl phosphate(3-) + ADP | cytosol | 2.7.2.8 | 931444.3.723_19_1.peg | -
ornithine transaminase | 2-Oxoglutarate + Ornithine => L-Glutamate 5-semialdehyde + L-glutamate | cytosol | 2.6.1.13 | DH49_RS07895 | -
Adenosylmethionine Decarboxylase | S-Adenosyl-L-methionine + H+ => S-Adenosylmethioninamine + CO2 | cytosol | 4.1.1.50 | - | -
allophanate hydrolase | Allophanate + H2O + 3 H+ => 2 CO2 + 2 Ammonium | cytosol | 3.5.1.54 | (DH49_RS10545 or DH49_RS14715) and (DH49_RS10540 or DH49_RS14720) | -
amidase | 4-Guanidinobutanamide + H2O => 4-Guanidinobutanoate + Ammonium | cytosol | 3.5.1.4 | DH49_RS17310 | -
amidase | H2O + 2-Phenylacetamide => Ammonium + phenylacetate | cytosol | 3.5.1.4 | DH49_RS17310 | -
amidase | Acetamide + H2O => Acetate + Ammonium | cytosol | 3.5.1.4 | DH49_RS17310 | -
amidase | Acrylamide + H2O => acrylate + Ammonium | cytosol | 3.5.1.4 | DH49_RS17310 | -
Arginine deiminase | L-arginine + H2O => L-citrulline + Ammonium | cytosol | 3.5.3.6 | DH49_RS06765 | -
arginine decarboxylase | L-arginine + H+ => agmatinium(2+) + CO2 | cytosol | 4.1.1.19 | DH49_RS09325 | -
agmatinase | agmatinium(2+) + H2O => Putrescine + Urea | cytosol | 3.5.3.11 | - | -
urease | H2O + 2 H+ + Urea => CO2 + 2 Ammonium | cytosol | 3.5.1.5 | (DH49_RS05100 and DH49_RS05095 and DH49_RS05090) or (DH49_RS05110 and DH49_RS05105 and DH49_RS05115 and DH49_RS05120) | -
Carbamate kinase | ATP + CO2 + Ammonium <=> ADP + Carbamoyl phosphate + 2 H+ | cytosol | 2.7.2.2 | DH49_RS12560 or DH49_RS06750 | -
L-Erythro-4-Hydroxyglutamate:2-Oxoglutarate Aminotransferase | 2-Oxoglutarate + erythro-4-hydroxy-L-glutamate(1-) => 4-hydroxy-2-oxoglutarate(2-) + L-glutamate | cytosol | 2.6.1.1 | DH49_RS09095 or DH49_RS16960 | -
methylthioadenosine nucleosidase | 5-Methylthioadenosine + H2O => 5-Methylthio-D-ribose + Adenine | cytosol | 3.2.2.16 | DH49_RS14670 and DH49_RS14670 | -
Nitric Oxide Synthase (Intermediate Forming) | L-arginine + H+ + NADPH + O2 => H2O + NADP+ + N-(omega)-Hydroxyarginine | cytosol | 1.14.13.39 | DH49_RS16850 | -
N-(omega)-Hydroxyarginine,NADPH:oxygen oxidoreductase (nitric-oxide-forming) | NADPH + 2 N-(omega)-Hydroxyarginine + 2 O2 => 2 L-citrulline + 2 H2O + H+ + NADP+ + 2 Nitric oxide | cytosol | 1.14.13.165 | DH49_RS16850 | -
L-ProlineNADP+ 5-oxidoreductase | NADP+ + L-proline <=> 1-Pyrroline-5-carboxylate + 2 H+ + NADPH | cytosol | 1.5.1.2 | DH49_RS14210 | -
L-ProlineNAD+ 5-Oxidoreductase | NAD+ + L-proline => 1-Pyrroline-5-carboxylate + 2 H+ + NADH | cytosol | 1.5.1.2, 1.5.99.8 | DH49_RS14210 | -
Proline Dehydrogenase | FAD + L-proline => 1-Pyrroline-5-carboxylate + FADH2 + H+ | cytosol | 1.5.-.-, 1.5.99.8 | DH49_RS15435 | -
Proline dehydrogenase (trans-4-Hydroxy-L-proline) | trans-4-hydroxy-L-proline + FAD <=> L-1-Pyrroline-3-hydroxy-5-carboxylate + FADH2 + H+ | cytosol | 1.5.99.8 | DH49_RS15435 | -

Subsystem: Arginine and proline metabolism